One subsystem of EMBL GEMs Eubacterium limosum ATCC 8486, a genome-scale metabolic model of Eubacterium limosum ATCC 8486: 6 reactions and 7 genes.
The model file names no subsystems; reactions are grouped by the subsystem or pathway that their identifiers have in BiGG, VMH, KEGG or MetaCyc, so a group may be only a fragment of its pathway.

1. Citrate synthase, EC 2.3.3.3
   Acetyl-CoA + H2O + Oxaloacetate => Citrate + CoA + H+  (cytosol)
   Genes: B2M23_RS17955 or B2M23_RS07180

2. Aconitase, EC 4.2.1.3
   Citrate <=> Isocitrate  (cytosol)
   Genes: B2M23_RS07185

3. Aconitase (half-reaction B, Isocitrate hydro-lyase), EC 4.2.1.3
   Cis-Aconitate + H2O <=> Isocitrate  (cytosol)
   Genes: B2M23_RS07185

4. Aconitase (half-reaction A, Citrate hydro-lyase), EC 4.2.1.3
   Citrate <=> Cis-Aconitate + H2O  (cytosol)
   Genes: B2M23_RS07185

5. Fumarase, EC 4.2.1.2
   Fumarate + H2O <=> L-Malate  (cytosol)
   Genes: B2M23_RS15620 and B2M23_RS15615

6. Ferredoxin oxidoreductase
   2-Oxoglutarate + CoA + Ferredoxin (oxidized form 4:2) => CO2 + H+ + Succinyl-CoA + Ferredoxin (reduced form 4:2)  (cytosol)
   Genes: B2M23_RS11670 and B2M23_RS11665

Genes: B2M23_RS07185, B2M23_RS17955, B2M23_RS07180, B2M23_RS15620, B2M23_RS15615, B2M23_RS11670, B2M23_RS11665

Subsystem: Citric Acid Cycle